One subsystem of EMBL GEMs Dorea formicigenerans ATCC 27755, a genome-scale metabolic model of Dorea formicigenerans ATCC 27755: 5 reactions.
The model file names no subsystems; reactions are grouped by the subsystem or pathway that their identifiers have in BiGG, VMH, KEGG or MetaCyc, so a group may be only a fragment of its pathway.

- 3-Oxoadipate [extracellular space] <-> 3-Oxoadipate [periplasm]. 3OXOADPt LPAREN ex RPAREN, no gene assigned.
- Fe-enterobactin [extracellular space] + H+ [periplasm] -> H+ [cytosol] + Fe-enterobactin [periplasm]. Fe-enterobactin transport via ton system (extracellular), no gene assigned.
- 4-Hydroxyphenylacetate [extracellular space] <-> 4-Hydroxyphenylacetate [periplasm]. 4-hydroxyphenylacetate transport via diffusion (extracellular to periplasm), no gene assigned.
- H+ [periplasm] + Salmochelin-S4-Fe-III [extracellular space] -> H+ [cytosol] + Salmochelin-S4-Fe-III [periplasm]. Salmochelin S4 Fe III transport via ton system extracellular, no gene assigned.
- Tetradecenoate (n-C14:1) [extracellular space] -> Tetradecenoate (n-C14:1) [periplasm]. Tetradecenoate transport via facilitated irreversible diffusion (extracellular to periplasm), no gene assigned.

Subsystem: Transport, Outer Membrane